Galactose Degradation/Leloir Pathway (SMP0447654)

Organism: Prevotella denticola F0289
Category: Metabolite Pathway / Metabolic
Propagated by homology from SMP0000903

Summary
The degradation of galactose, also known as Leloir pathway, requires 3 main enzymes once Beta-D-galactose has been converted to galactose through an Aldose-1-epimerase. These are: galactokinase , galactose-1-phosphate uridylyltransferase and UDP-glucose 4-epimerase. Beta-D-galactose can be uptaken from the environment through a galactose proton symporter. It can also be produced by lactose degradation involving a lactose permease to uptake lactose from the environment and a beta-galactosidase to turn lactose into Beta-D-galactose. Galactose is degraded through the following process: Beta-D-galactose is introduced into the cytoplasm through a galactose proton symporter, or it can be synthesized from an alpha lactose that is introduced into the cytoplasm through a lactose permease. Alpha lactose interacts with water through a beta-galactosidase resulting in a beta-D-glucose and beta-D-galactose. Beta-D-galactose is isomerized into D-galactose. D-Galactose undergoes phosphorylation through a galactokinase, hence producing galactose 1 phosphate. On the other side of the pathway, a gluose-1-phosphate (product of the interaction of alpha-D-glucose 6-phosphate with a phosphoglucomutase resulting in a alpha-D-glucose-1-phosphate, an isomer of Glucose 1-phosphate, or an isomer of Beta-D-glucose 1-phosphate) interacts with UTP and a hydrogen ion in order to produce a uridine diphosphate glucose. This is followed by the interaction of galactose-1-phosphate with an established amount of uridine diphosphate glucose through a galactose-1-phosphate uridylyltransferase, which in turn output a glucose-1-phosphate and a uridine diphosphate galactose. The glucose -1-phosphate is transformed into a uridine diphosphate glucose through UTP--glucose-1-phosphate uridylyltransferase. The product, uridine diphosphate glucose, can undergo a reversible reaction in which it can be turned into uridine diphosphategalactose through an UDP-glucose 4-epimerase, and so the cycle can keep going as long as more lactose or galactose is imported into the cell.